Beta oxidation of unsaturated fatty acids in Mycobacterium tuberculosis H37Rv (part 2 of 2)
Subsystem of ecMycoModel_max (Blanka-Izso/GECKO), a genome-scale metabolic model of Mycobacterium tuberculosis H37Rv. It holds 384 reactions and 67 genes.
The model file names no subsystems; reactions are grouped by the subsystem or pathway that their identifiers have in BiGG, VMH, KEGG or MetaCyc, so a group may be only a fragment of its pathway.

reaction | equation | compartment | EC | gene rule | PMID
FAD_16_EXP_41 | C5-tetradecanoyl-CoA + CoA + FAD + NAD+ -> Acetyl-CoA + C3-dodecanoyl-CoA + FADH2 + NADH | cytosol | - | echA8 [Rv1070c] | -
FAD_16_EXP_42 | C5-tetradecanoyl-CoA + CoA + FAD + NAD+ -> Acetyl-CoA + C3-dodecanoyl-CoA + FADH2 + NADH | cytosol | - | echA9 [Rv1071c] | -
FAD_16_EXP_43 | C5-tetradecanoyl-CoA + CoA + FAD + NAD+ -> Acetyl-CoA + C3-dodecanoyl-CoA + FADH2 + NADH | cytosol | - | echA11 [Rv1141c] | -
FAD_16_EXP_44 | C5-tetradecanoyl-CoA + CoA + FAD + NAD+ -> Acetyl-CoA + C3-dodecanoyl-CoA + FADH2 + NADH | cytosol | - | echA10 [Rv1142c] | -
FAD_16_EXP_45 | C5-tetradecanoyl-CoA + CoA + FAD + NAD+ -> Acetyl-CoA + C3-dodecanoyl-CoA + FADH2 + NADH | cytosol | - | echA12 [Rv1472] | -
FAD_16_EXP_46 | C5-tetradecanoyl-CoA + CoA + FAD + NAD+ -> Acetyl-CoA + C3-dodecanoyl-CoA + FADH2 + NADH | cytosol | - | echA13 [Rv1935c] | -
FAD_16_EXP_47 | C5-tetradecanoyl-CoA + CoA + FAD + NAD+ -> Acetyl-CoA + C3-dodecanoyl-CoA + FADH2 + NADH | cytosol | - | echA14 [Rv2486] | -
FAD_16_EXP_48 | C5-tetradecanoyl-CoA + CoA + FAD + NAD+ -> Acetyl-CoA + C3-dodecanoyl-CoA + FADH2 + NADH | cytosol | - | echA15 [Rv2679] | -
FAD_16_EXP_49 | C5-tetradecanoyl-CoA + CoA + FAD + NAD+ -> Acetyl-CoA + C3-dodecanoyl-CoA + FADH2 + NADH | cytosol | - | echA16 [Rv2831] | -
FAD_16_EXP_5 | C5-tetradecanoyl-CoA + CoA + FAD + NAD+ -> Acetyl-CoA + C3-dodecanoyl-CoA + FADH2 + NADH | cytosol | - | fadE5 [Rv0244c] | -
FAD_16_EXP_50 | C5-tetradecanoyl-CoA + CoA + FAD + NAD+ -> Acetyl-CoA + C3-dodecanoyl-CoA + FADH2 + NADH | cytosol | - | echA17 [Rv3039c] | -
FAD_16_EXP_51 | C5-tetradecanoyl-CoA + CoA + FAD + NAD+ -> Acetyl-CoA + C3-dodecanoyl-CoA + FADH2 + NADH | cytosol | - | echA19 [Rv3516] | -
FAD_16_EXP_52 | C5-tetradecanoyl-CoA + CoA + FAD + NAD+ -> Acetyl-CoA + C3-dodecanoyl-CoA + FADH2 + NADH | cytosol | - | echA20 [Rv3550] | -
FAD_16_EXP_53 | C5-tetradecanoyl-CoA + CoA + FAD + NAD+ -> Acetyl-CoA + C3-dodecanoyl-CoA + FADH2 + NADH | cytosol | - | echA21 [Rv3774] | -
FAD_16_EXP_54 | C5-tetradecanoyl-CoA + CoA + FAD + NAD+ -> Acetyl-CoA + C3-dodecanoyl-CoA + FADH2 + NADH | cytosol | - | echA6 [Rv0905] | -
FAD_15_EXP_10 | CoA + FAD + Hexadecenoyl-CoA (n-C16:1CoA) + NAD+ -> Acetyl-CoA + C5-tetradecanoyl-CoA + FADH2 + NADH | cytosol | - | fadE12 [Rv0972c] | -
FAD_16_EXP_55 | C5-tetradecanoyl-CoA + CoA + FAD + NAD+ -> Acetyl-CoA + C3-dodecanoyl-CoA + FADH2 + NADH | cytosol | - | Rv3374 | -
FAD_16_EXP_56 | C5-tetradecanoyl-CoA + CoA + FAD + NAD+ -> Acetyl-CoA + C3-dodecanoyl-CoA + FADH2 + NADH | cytosol | - | echA18 [Rv3373] and fadB2 [Rv0468] | -
FAD_16_EXP_57 | C5-tetradecanoyl-CoA + CoA + FAD + NAD+ -> Acetyl-CoA + C3-dodecanoyl-CoA + FADH2 + NADH | cytosol | - | fadB3 [Rv1715] | -
FAD_16_EXP_58 | C5-tetradecanoyl-CoA + CoA + FAD + NAD+ -> Acetyl-CoA + C3-dodecanoyl-CoA + FADH2 + NADH | cytosol | - | fadB5 [Rv1912c] | -
FAD_16_EXP_59 | C5-tetradecanoyl-CoA + CoA + FAD + NAD+ -> Acetyl-CoA + C3-dodecanoyl-CoA + FADH2 + NADH | cytosol | - | fadB4 [Rv3141] and fadA2 [Rv0243] | -
FAD_16_EXP_6 | C5-tetradecanoyl-CoA + CoA + FAD + NAD+ -> Acetyl-CoA + C3-dodecanoyl-CoA + FADH2 + NADH | cytosol | - | fadE6 [Rv0271c] | -
FAD_16_EXP_60 | C5-tetradecanoyl-CoA + CoA + FAD + NAD+ -> Acetyl-CoA + C3-dodecanoyl-CoA + FADH2 + NADH | cytosol | - | fadA3 [Rv1074c] | -
FAD_16_EXP_61 | C5-tetradecanoyl-CoA + CoA + FAD + NAD+ -> Acetyl-CoA + C3-dodecanoyl-CoA + FADH2 + NADH | cytosol | - | fadA5 [Rv3546] | -
FAD_16_EXP_62 | C5-tetradecanoyl-CoA + CoA + FAD + NAD+ -> Acetyl-CoA + C3-dodecanoyl-CoA + FADH2 + NADH | cytosol | - | fadA6 [Rv3556c] | -
FAD_16_EXP_63 | C5-tetradecanoyl-CoA + CoA + FAD + NAD+ -> Acetyl-CoA + C3-dodecanoyl-CoA + FADH2 + NADH | cytosol | - | fadA4 [Rv1323] | -
FAD_16_EXP_64 | C5-tetradecanoyl-CoA + CoA + FAD + NAD+ -> Acetyl-CoA + C3-dodecanoyl-CoA + FADH2 + NADH | cytosol | - | Rv0859 | -
FAD_16_EXP_7 | C5-tetradecanoyl-CoA + CoA + FAD + NAD+ -> Acetyl-CoA + C3-dodecanoyl-CoA + FADH2 + NADH | cytosol | - | fadE7 [Rv0400c] | -
FAD_16_EXP_8 | C5-tetradecanoyl-CoA + CoA + FAD + NAD+ -> Acetyl-CoA + C3-dodecanoyl-CoA + FADH2 + NADH | cytosol | - | fadE9 [Rv0752c] | -
FAD_16_EXP_9 | C5-tetradecanoyl-CoA + CoA + FAD + NAD+ -> Acetyl-CoA + C3-dodecanoyl-CoA + FADH2 + NADH | cytosol | - | fadE10 [Rv0873] | -
FAD_15_EXP_11 | CoA + FAD + Hexadecenoyl-CoA (n-C16:1CoA) + NAD+ -> Acetyl-CoA + C5-tetradecanoyl-CoA + FADH2 + NADH | cytosol | - | fadE13 [Rv0975c] | -
FAD_15_EXP_12 | CoA + FAD + Hexadecenoyl-CoA (n-C16:1CoA) + NAD+ -> Acetyl-CoA + C5-tetradecanoyl-CoA + FADH2 + NADH | cytosol | - | mbtN [Rv1346] | -
FAD_15_EXP_13 | CoA + FAD + Hexadecenoyl-CoA (n-C16:1CoA) + NAD+ -> Acetyl-CoA + C5-tetradecanoyl-CoA + FADH2 + NADH | cytosol | - | fadE15 [Rv1467c] | -
FAD_15_EXP_14 | CoA + FAD + Hexadecenoyl-CoA (n-C16:1CoA) + NAD+ -> Acetyl-CoA + C5-tetradecanoyl-CoA + FADH2 + NADH | cytosol | - | fadE16 [Rv1679] | -
FAD_15_EXP_15 | CoA + FAD + Hexadecenoyl-CoA (n-C16:1CoA) + NAD+ -> Acetyl-CoA + C5-tetradecanoyl-CoA + FADH2 + NADH | cytosol | - | fadE18 [Rv1933c] | -
FAD_15_EXP_16 | CoA + FAD + Hexadecenoyl-CoA (n-C16:1CoA) + NAD+ -> Acetyl-CoA + C5-tetradecanoyl-CoA + FADH2 + NADH | cytosol | - | fadE17 [Rv1934c] | -
FAD_15_EXP_17 | CoA + FAD + Hexadecenoyl-CoA (n-C16:1CoA) + NAD+ -> Acetyl-CoA + C5-tetradecanoyl-CoA + FADH2 + NADH | cytosol | - | fadE20 [Rv2724c] | -
FAD_15_EXP_18 | CoA + FAD + Hexadecenoyl-CoA (n-C16:1CoA) + NAD+ -> Acetyl-CoA + C5-tetradecanoyl-CoA + FADH2 + NADH | cytosol | - | fadE21 [Rv2789c] | -
FAD_15_EXP_19 | CoA + FAD + Hexadecenoyl-CoA (n-C16:1CoA) + NAD+ -> Acetyl-CoA + C5-tetradecanoyl-CoA + FADH2 + NADH | cytosol | - | fadE22 [Rv3061c] | -
FAD_15_EXP_2 | CoA + FAD + Hexadecenoyl-CoA (n-C16:1CoA) + NAD+ -> Acetyl-CoA + C5-tetradecanoyl-CoA + FADH2 + NADH | cytosol | - | fadE2 [Rv0154c] | -
FAD_15_EXP_20 | CoA + FAD + Hexadecenoyl-CoA (n-C16:1CoA) + NAD+ -> Acetyl-CoA + C5-tetradecanoyl-CoA + FADH2 + NADH | cytosol | - | fadE24 [Rv3139] | -
FAD_15_EXP_21 | CoA + FAD + Hexadecenoyl-CoA (n-C16:1CoA) + NAD+ -> Acetyl-CoA + C5-tetradecanoyl-CoA + FADH2 + NADH | cytosol | - | fadE23 [Rv3140] | -
FAD_15_EXP_22 | CoA + FAD + Hexadecenoyl-CoA (n-C16:1CoA) + NAD+ -> Acetyl-CoA + C5-tetradecanoyl-CoA + FADH2 + NADH | cytosol | - | fadE25 [Rv3274c] | -
FAD_15_EXP_23 | CoA + FAD + Hexadecenoyl-CoA (n-C16:1CoA) + NAD+ -> Acetyl-CoA + C5-tetradecanoyl-CoA + FADH2 + NADH | cytosol | - | fadE26 [Rv3504] | -
FAD_15_EXP_24 | CoA + FAD + Hexadecenoyl-CoA (n-C16:1CoA) + NAD+ -> Acetyl-CoA + C5-tetradecanoyl-CoA + FADH2 + NADH | cytosol | - | fadE27 [Rv3505] | -
FAD_15_EXP_25 | CoA + FAD + Hexadecenoyl-CoA (n-C16:1CoA) + NAD+ -> Acetyl-CoA + C5-tetradecanoyl-CoA + FADH2 + NADH | cytosol | - | fadE29 [Rv3543c] | -
FAD_15_EXP_26 | CoA + FAD + Hexadecenoyl-CoA (n-C16:1CoA) + NAD+ -> Acetyl-CoA + C5-tetradecanoyl-CoA + FADH2 + NADH | cytosol | - | fadE28 [Rv3544c] | -
FAD_15_EXP_27 | CoA + FAD + Hexadecenoyl-CoA (n-C16:1CoA) + NAD+ -> Acetyl-CoA + C5-tetradecanoyl-CoA + FADH2 + NADH | cytosol | - | fadE30 [Rv3560c] | -
FAD_15_EXP_28 | CoA + FAD + Hexadecenoyl-CoA (n-C16:1CoA) + NAD+ -> Acetyl-CoA + C5-tetradecanoyl-CoA + FADH2 + NADH | cytosol | - | fadE31 [Rv3562] | -
FAD_15_EXP_29 | CoA + FAD + Hexadecenoyl-CoA (n-C16:1CoA) + NAD+ -> Acetyl-CoA + C5-tetradecanoyl-CoA + FADH2 + NADH | cytosol | - | fadE32 [Rv3563] | -
FAD_15_EXP_3 | CoA + FAD + Hexadecenoyl-CoA (n-C16:1CoA) + NAD+ -> Acetyl-CoA + C5-tetradecanoyl-CoA + FADH2 + NADH | cytosol | - | Rv0215c | -
FAD_15_EXP_30 | CoA + FAD + Hexadecenoyl-CoA (n-C16:1CoA) + NAD+ -> Acetyl-CoA + C5-tetradecanoyl-CoA + FADH2 + NADH | cytosol | - | fadE33 [Rv3564] | -
FAD_15_EXP_31 | CoA + FAD + Hexadecenoyl-CoA (n-C16:1CoA) + NAD+ -> Acetyl-CoA + C5-tetradecanoyl-CoA + FADH2 + NADH | cytosol | - | fadE34 [Rv3573c] | -
FAD_15_EXP_32 | CoA + FAD + Hexadecenoyl-CoA (n-C16:1CoA) + NAD+ -> Acetyl-CoA + C5-tetradecanoyl-CoA + FADH2 + NADH | cytosol | - | fadE36 [Rv3761c] | -
FAD_15_EXP_33 | CoA + FAD + Hexadecenoyl-CoA (n-C16:1CoA) + NAD+ -> Acetyl-CoA + C5-tetradecanoyl-CoA + FADH2 + NADH | cytosol | - | fadE35 [Rv3797] | -
FAD_15_EXP_34 | CoA + FAD + Hexadecenoyl-CoA (n-C16:1CoA) + NAD+ -> Acetyl-CoA + C5-tetradecanoyl-CoA + FADH2 + NADH | cytosol | - | fadE8 [Rv0672] | -
FAD_15_EXP_35 | CoA + FAD + Hexadecenoyl-CoA (n-C16:1CoA) + NAD+ -> Acetyl-CoA + C5-tetradecanoyl-CoA + FADH2 + NADH | cytosol | - | fadE19 [Rv2500c] and echA1 [Rv0222] | -
FAD_15_EXP_36 | CoA + FAD + Hexadecenoyl-CoA (n-C16:1CoA) + NAD+ -> Acetyl-CoA + C5-tetradecanoyl-CoA + FADH2 + NADH | cytosol | - | echA2 [Rv0456c] | -
FAD_15_EXP_37 | CoA + FAD + Hexadecenoyl-CoA (n-C16:1CoA) + NAD+ -> Acetyl-CoA + C5-tetradecanoyl-CoA + FADH2 + NADH | cytosol | - | echA3 [Rv0632c] | -
FAD_15_EXP_38 | CoA + FAD + Hexadecenoyl-CoA (n-C16:1CoA) + NAD+ -> Acetyl-CoA + C5-tetradecanoyl-CoA + FADH2 + NADH | cytosol | - | echA4 [Rv0673] | -
FAD_15_EXP_39 | CoA + FAD + Hexadecenoyl-CoA (n-C16:1CoA) + NAD+ -> Acetyl-CoA + C5-tetradecanoyl-CoA + FADH2 + NADH | cytosol | - | echA5 [Rv0675] | -
FAD_15_EXP_4 | CoA + FAD + Hexadecenoyl-CoA (n-C16:1CoA) + NAD+ -> Acetyl-CoA + C5-tetradecanoyl-CoA + FADH2 + NADH | cytosol | - | fadE4 [Rv0231] | -
FAD_15_EXP_40 | CoA + FAD + Hexadecenoyl-CoA (n-C16:1CoA) + NAD+ -> Acetyl-CoA + C5-tetradecanoyl-CoA + FADH2 + NADH | cytosol | - | echA7 [Rv0971c] | -
FAD_15_EXP_41 | CoA + FAD + Hexadecenoyl-CoA (n-C16:1CoA) + NAD+ -> Acetyl-CoA + C5-tetradecanoyl-CoA + FADH2 + NADH | cytosol | - | echA8 [Rv1070c] | -
FAD_15_EXP_42 | CoA + FAD + Hexadecenoyl-CoA (n-C16:1CoA) + NAD+ -> Acetyl-CoA + C5-tetradecanoyl-CoA + FADH2 + NADH | cytosol | - | echA9 [Rv1071c] | -
FAD_15_EXP_43 | CoA + FAD + Hexadecenoyl-CoA (n-C16:1CoA) + NAD+ -> Acetyl-CoA + C5-tetradecanoyl-CoA + FADH2 + NADH | cytosol | - | echA11 [Rv1141c] | -
FAD_15_EXP_44 | CoA + FAD + Hexadecenoyl-CoA (n-C16:1CoA) + NAD+ -> Acetyl-CoA + C5-tetradecanoyl-CoA + FADH2 + NADH | cytosol | - | echA10 [Rv1142c] | -
FAD_15_EXP_45 | CoA + FAD + Hexadecenoyl-CoA (n-C16:1CoA) + NAD+ -> Acetyl-CoA + C5-tetradecanoyl-CoA + FADH2 + NADH | cytosol | - | echA12 [Rv1472] | -
FAD_15_EXP_46 | CoA + FAD + Hexadecenoyl-CoA (n-C16:1CoA) + NAD+ -> Acetyl-CoA + C5-tetradecanoyl-CoA + FADH2 + NADH | cytosol | - | echA13 [Rv1935c] | -
FAD_15_EXP_47 | CoA + FAD + Hexadecenoyl-CoA (n-C16:1CoA) + NAD+ -> Acetyl-CoA + C5-tetradecanoyl-CoA + FADH2 + NADH | cytosol | - | echA14 [Rv2486] | -
FAD_15_EXP_48 | CoA + FAD + Hexadecenoyl-CoA (n-C16:1CoA) + NAD+ -> Acetyl-CoA + C5-tetradecanoyl-CoA + FADH2 + NADH | cytosol | - | echA15 [Rv2679] | -
FAD_15_EXP_49 | CoA + FAD + Hexadecenoyl-CoA (n-C16:1CoA) + NAD+ -> Acetyl-CoA + C5-tetradecanoyl-CoA + FADH2 + NADH | cytosol | - | echA16 [Rv2831] | -
FAD_15_EXP_5 | CoA + FAD + Hexadecenoyl-CoA (n-C16:1CoA) + NAD+ -> Acetyl-CoA + C5-tetradecanoyl-CoA + FADH2 + NADH | cytosol | - | fadE5 [Rv0244c] | -
FAD_15_EXP_50 | CoA + FAD + Hexadecenoyl-CoA (n-C16:1CoA) + NAD+ -> Acetyl-CoA + C5-tetradecanoyl-CoA + FADH2 + NADH | cytosol | - | echA17 [Rv3039c] | -
FAD_15_EXP_51 | CoA + FAD + Hexadecenoyl-CoA (n-C16:1CoA) + NAD+ -> Acetyl-CoA + C5-tetradecanoyl-CoA + FADH2 + NADH | cytosol | - | echA19 [Rv3516] | -
FAD_15_EXP_52 | CoA + FAD + Hexadecenoyl-CoA (n-C16:1CoA) + NAD+ -> Acetyl-CoA + C5-tetradecanoyl-CoA + FADH2 + NADH | cytosol | - | echA20 [Rv3550] | -
FAD_15_EXP_53 | CoA + FAD + Hexadecenoyl-CoA (n-C16:1CoA) + NAD+ -> Acetyl-CoA + C5-tetradecanoyl-CoA + FADH2 + NADH | cytosol | - | echA21 [Rv3774] | -
FAD_15_EXP_54 | CoA + FAD + Hexadecenoyl-CoA (n-C16:1CoA) + NAD+ -> Acetyl-CoA + C5-tetradecanoyl-CoA + FADH2 + NADH | cytosol | - | echA6 [Rv0905] | -
FAD_14_EXP_10 | CoA + FAD + H2O + NAD+ + Octadecenoyl-CoA (n-C18:1CoA) -> Acetyl-CoA + FADH2 + H+ + Hexadecenoyl-CoA (n-C16:1CoA) + NADH | cytosol | - | fadE12 [Rv0972c] | -
FAD_15_EXP_55 | CoA + FAD + Hexadecenoyl-CoA (n-C16:1CoA) + NAD+ -> Acetyl-CoA + C5-tetradecanoyl-CoA + FADH2 + NADH | cytosol | - | Rv3374 | -
FAD_15_EXP_56 | CoA + FAD + Hexadecenoyl-CoA (n-C16:1CoA) + NAD+ -> Acetyl-CoA + C5-tetradecanoyl-CoA + FADH2 + NADH | cytosol | - | echA18 [Rv3373] and fadB2 [Rv0468] | -
FAD_15_EXP_57 | CoA + FAD + Hexadecenoyl-CoA (n-C16:1CoA) + NAD+ -> Acetyl-CoA + C5-tetradecanoyl-CoA + FADH2 + NADH | cytosol | - | fadB3 [Rv1715] | -
FAD_15_EXP_58 | CoA + FAD + Hexadecenoyl-CoA (n-C16:1CoA) + NAD+ -> Acetyl-CoA + C5-tetradecanoyl-CoA + FADH2 + NADH | cytosol | - | fadB5 [Rv1912c] | -
FAD_15_EXP_59 | CoA + FAD + Hexadecenoyl-CoA (n-C16:1CoA) + NAD+ -> Acetyl-CoA + C5-tetradecanoyl-CoA + FADH2 + NADH | cytosol | - | fadB4 [Rv3141] and fadA2 [Rv0243] | -
FAD_15_EXP_6 | CoA + FAD + Hexadecenoyl-CoA (n-C16:1CoA) + NAD+ -> Acetyl-CoA + C5-tetradecanoyl-CoA + FADH2 + NADH | cytosol | - | fadE6 [Rv0271c] | -
FAD_15_EXP_60 | CoA + FAD + Hexadecenoyl-CoA (n-C16:1CoA) + NAD+ -> Acetyl-CoA + C5-tetradecanoyl-CoA + FADH2 + NADH | cytosol | - | fadA3 [Rv1074c] | -
FAD_15_EXP_61 | CoA + FAD + Hexadecenoyl-CoA (n-C16:1CoA) + NAD+ -> Acetyl-CoA + C5-tetradecanoyl-CoA + FADH2 + NADH | cytosol | - | fadA5 [Rv3546] | -
FAD_15_EXP_62 | CoA + FAD + Hexadecenoyl-CoA (n-C16:1CoA) + NAD+ -> Acetyl-CoA + C5-tetradecanoyl-CoA + FADH2 + NADH | cytosol | - | fadA6 [Rv3556c] | -
FAD_15_EXP_63 | CoA + FAD + Hexadecenoyl-CoA (n-C16:1CoA) + NAD+ -> Acetyl-CoA + C5-tetradecanoyl-CoA + FADH2 + NADH | cytosol | - | fadA4 [Rv1323] | -
FAD_15_EXP_64 | CoA + FAD + Hexadecenoyl-CoA (n-C16:1CoA) + NAD+ -> Acetyl-CoA + C5-tetradecanoyl-CoA + FADH2 + NADH | cytosol | - | Rv0859 | -
FAD_15_EXP_7 | CoA + FAD + Hexadecenoyl-CoA (n-C16:1CoA) + NAD+ -> Acetyl-CoA + C5-tetradecanoyl-CoA + FADH2 + NADH | cytosol | - | fadE7 [Rv0400c] | -
FAD_15_EXP_8 | CoA + FAD + Hexadecenoyl-CoA (n-C16:1CoA) + NAD+ -> Acetyl-CoA + C5-tetradecanoyl-CoA + FADH2 + NADH | cytosol | - | fadE9 [Rv0752c] | -
FAD_15_EXP_9 | CoA + FAD + Hexadecenoyl-CoA (n-C16:1CoA) + NAD+ -> Acetyl-CoA + C5-tetradecanoyl-CoA + FADH2 + NADH | cytosol | - | fadE10 [Rv0873] | -
FAD_14_EXP_11 | CoA + FAD + H2O + NAD+ + Octadecenoyl-CoA (n-C18:1CoA) -> Acetyl-CoA + FADH2 + H+ + Hexadecenoyl-CoA (n-C16:1CoA) + NADH | cytosol | - | fadE13 [Rv0975c] | -
FAD_14_EXP_12 | CoA + FAD + H2O + NAD+ + Octadecenoyl-CoA (n-C18:1CoA) -> Acetyl-CoA + FADH2 + H+ + Hexadecenoyl-CoA (n-C16:1CoA) + NADH | cytosol | - | mbtN [Rv1346] | -
FAD_14_EXP_13 | CoA + FAD + H2O + NAD+ + Octadecenoyl-CoA (n-C18:1CoA) -> Acetyl-CoA + FADH2 + H+ + Hexadecenoyl-CoA (n-C16:1CoA) + NADH | cytosol | - | fadE15 [Rv1467c] | -
FAD_14_EXP_14 | CoA + FAD + H2O + NAD+ + Octadecenoyl-CoA (n-C18:1CoA) -> Acetyl-CoA + FADH2 + H+ + Hexadecenoyl-CoA (n-C16:1CoA) + NADH | cytosol | - | fadE16 [Rv1679] | -
FAD_14_EXP_15 | CoA + FAD + H2O + NAD+ + Octadecenoyl-CoA (n-C18:1CoA) -> Acetyl-CoA + FADH2 + H+ + Hexadecenoyl-CoA (n-C16:1CoA) + NADH | cytosol | - | fadE18 [Rv1933c] | -
FAD_14_EXP_16 | CoA + FAD + H2O + NAD+ + Octadecenoyl-CoA (n-C18:1CoA) -> Acetyl-CoA + FADH2 + H+ + Hexadecenoyl-CoA (n-C16:1CoA) + NADH | cytosol | - | fadE17 [Rv1934c] | -
FAD_14_EXP_17 | CoA + FAD + H2O + NAD+ + Octadecenoyl-CoA (n-C18:1CoA) -> Acetyl-CoA + FADH2 + H+ + Hexadecenoyl-CoA (n-C16:1CoA) + NADH | cytosol | - | fadE20 [Rv2724c] | -
FAD_14_EXP_18 | CoA + FAD + H2O + NAD+ + Octadecenoyl-CoA (n-C18:1CoA) -> Acetyl-CoA + FADH2 + H+ + Hexadecenoyl-CoA (n-C16:1CoA) + NADH | cytosol | - | fadE21 [Rv2789c] | -
FAD_14_EXP_19 | CoA + FAD + H2O + NAD+ + Octadecenoyl-CoA (n-C18:1CoA) -> Acetyl-CoA + FADH2 + H+ + Hexadecenoyl-CoA (n-C16:1CoA) + NADH | cytosol | - | fadE22 [Rv3061c] | -
FAD_14_EXP_2 | CoA + FAD + H2O + NAD+ + Octadecenoyl-CoA (n-C18:1CoA) -> Acetyl-CoA + FADH2 + H+ + Hexadecenoyl-CoA (n-C16:1CoA) + NADH | cytosol | - | fadE2 [Rv0154c] | -
FAD_14_EXP_20 | CoA + FAD + H2O + NAD+ + Octadecenoyl-CoA (n-C18:1CoA) -> Acetyl-CoA + FADH2 + H+ + Hexadecenoyl-CoA (n-C16:1CoA) + NADH | cytosol | - | fadE24 [Rv3139] | -
FAD_14_EXP_21 | CoA + FAD + H2O + NAD+ + Octadecenoyl-CoA (n-C18:1CoA) -> Acetyl-CoA + FADH2 + H+ + Hexadecenoyl-CoA (n-C16:1CoA) + NADH | cytosol | - | fadE23 [Rv3140] | -
FAD_14_EXP_22 | CoA + FAD + H2O + NAD+ + Octadecenoyl-CoA (n-C18:1CoA) -> Acetyl-CoA + FADH2 + H+ + Hexadecenoyl-CoA (n-C16:1CoA) + NADH | cytosol | - | fadE25 [Rv3274c] | -
FAD_14_EXP_23 | CoA + FAD + H2O + NAD+ + Octadecenoyl-CoA (n-C18:1CoA) -> Acetyl-CoA + FADH2 + H+ + Hexadecenoyl-CoA (n-C16:1CoA) + NADH | cytosol | - | fadE26 [Rv3504] | -
FAD_14_EXP_24 | CoA + FAD + H2O + NAD+ + Octadecenoyl-CoA (n-C18:1CoA) -> Acetyl-CoA + FADH2 + H+ + Hexadecenoyl-CoA (n-C16:1CoA) + NADH | cytosol | - | fadE27 [Rv3505] | -
FAD_14_EXP_25 | CoA + FAD + H2O + NAD+ + Octadecenoyl-CoA (n-C18:1CoA) -> Acetyl-CoA + FADH2 + H+ + Hexadecenoyl-CoA (n-C16:1CoA) + NADH | cytosol | - | fadE29 [Rv3543c] | -
FAD_14_EXP_26 | CoA + FAD + H2O + NAD+ + Octadecenoyl-CoA (n-C18:1CoA) -> Acetyl-CoA + FADH2 + H+ + Hexadecenoyl-CoA (n-C16:1CoA) + NADH | cytosol | - | fadE28 [Rv3544c] | -
FAD_14_EXP_27 | CoA + FAD + H2O + NAD+ + Octadecenoyl-CoA (n-C18:1CoA) -> Acetyl-CoA + FADH2 + H+ + Hexadecenoyl-CoA (n-C16:1CoA) + NADH | cytosol | - | fadE30 [Rv3560c] | -
FAD_14_EXP_28 | CoA + FAD + H2O + NAD+ + Octadecenoyl-CoA (n-C18:1CoA) -> Acetyl-CoA + FADH2 + H+ + Hexadecenoyl-CoA (n-C16:1CoA) + NADH | cytosol | - | fadE31 [Rv3562] | -
FAD_14_EXP_29 | CoA + FAD + H2O + NAD+ + Octadecenoyl-CoA (n-C18:1CoA) -> Acetyl-CoA + FADH2 + H+ + Hexadecenoyl-CoA (n-C16:1CoA) + NADH | cytosol | - | fadE32 [Rv3563] | -
FAD_14_EXP_3 | CoA + FAD + H2O + NAD+ + Octadecenoyl-CoA (n-C18:1CoA) -> Acetyl-CoA + FADH2 + H+ + Hexadecenoyl-CoA (n-C16:1CoA) + NADH | cytosol | - | Rv0215c | -
FAD_14_EXP_30 | CoA + FAD + H2O + NAD+ + Octadecenoyl-CoA (n-C18:1CoA) -> Acetyl-CoA + FADH2 + H+ + Hexadecenoyl-CoA (n-C16:1CoA) + NADH | cytosol | - | fadE33 [Rv3564] | -
FAD_14_EXP_31 | CoA + FAD + H2O + NAD+ + Octadecenoyl-CoA (n-C18:1CoA) -> Acetyl-CoA + FADH2 + H+ + Hexadecenoyl-CoA (n-C16:1CoA) + NADH | cytosol | - | fadE34 [Rv3573c] | -
FAD_14_EXP_32 | CoA + FAD + H2O + NAD+ + Octadecenoyl-CoA (n-C18:1CoA) -> Acetyl-CoA + FADH2 + H+ + Hexadecenoyl-CoA (n-C16:1CoA) + NADH | cytosol | - | fadE36 [Rv3761c] | -
FAD_14_EXP_33 | CoA + FAD + H2O + NAD+ + Octadecenoyl-CoA (n-C18:1CoA) -> Acetyl-CoA + FADH2 + H+ + Hexadecenoyl-CoA (n-C16:1CoA) + NADH | cytosol | - | fadE35 [Rv3797] | -
FAD_14_EXP_34 | CoA + FAD + H2O + NAD+ + Octadecenoyl-CoA (n-C18:1CoA) -> Acetyl-CoA + FADH2 + H+ + Hexadecenoyl-CoA (n-C16:1CoA) + NADH | cytosol | - | fadE8 [Rv0672] | -
FAD_14_EXP_35 | CoA + FAD + H2O + NAD+ + Octadecenoyl-CoA (n-C18:1CoA) -> Acetyl-CoA + FADH2 + H+ + Hexadecenoyl-CoA (n-C16:1CoA) + NADH | cytosol | - | fadE19 [Rv2500c] and echA1 [Rv0222] | -
FAD_14_EXP_36 | CoA + FAD + H2O + NAD+ + Octadecenoyl-CoA (n-C18:1CoA) -> Acetyl-CoA + FADH2 + H+ + Hexadecenoyl-CoA (n-C16:1CoA) + NADH | cytosol | - | echA2 [Rv0456c] | -
FAD_14_EXP_37 | CoA + FAD + H2O + NAD+ + Octadecenoyl-CoA (n-C18:1CoA) -> Acetyl-CoA + FADH2 + H+ + Hexadecenoyl-CoA (n-C16:1CoA) + NADH | cytosol | - | echA3 [Rv0632c] | -
FAD_14_EXP_38 | CoA + FAD + H2O + NAD+ + Octadecenoyl-CoA (n-C18:1CoA) -> Acetyl-CoA + FADH2 + H+ + Hexadecenoyl-CoA (n-C16:1CoA) + NADH | cytosol | - | echA4 [Rv0673] | -
FAD_14_EXP_39 | CoA + FAD + H2O + NAD+ + Octadecenoyl-CoA (n-C18:1CoA) -> Acetyl-CoA + FADH2 + H+ + Hexadecenoyl-CoA (n-C16:1CoA) + NADH | cytosol | - | echA5 [Rv0675] | -
FAD_14_EXP_4 | CoA + FAD + H2O + NAD+ + Octadecenoyl-CoA (n-C18:1CoA) -> Acetyl-CoA + FADH2 + H+ + Hexadecenoyl-CoA (n-C16:1CoA) + NADH | cytosol | - | fadE4 [Rv0231] | -
FAD_14_EXP_40 | CoA + FAD + H2O + NAD+ + Octadecenoyl-CoA (n-C18:1CoA) -> Acetyl-CoA + FADH2 + H+ + Hexadecenoyl-CoA (n-C16:1CoA) + NADH | cytosol | - | echA7 [Rv0971c] | -
FAD_14_EXP_41 | CoA + FAD + H2O + NAD+ + Octadecenoyl-CoA (n-C18:1CoA) -> Acetyl-CoA + FADH2 + H+ + Hexadecenoyl-CoA (n-C16:1CoA) + NADH | cytosol | - | echA8 [Rv1070c] | -
FAD_14_EXP_42 | CoA + FAD + H2O + NAD+ + Octadecenoyl-CoA (n-C18:1CoA) -> Acetyl-CoA + FADH2 + H+ + Hexadecenoyl-CoA (n-C16:1CoA) + NADH | cytosol | - | echA9 [Rv1071c] | -
FAD_14_EXP_43 | CoA + FAD + H2O + NAD+ + Octadecenoyl-CoA (n-C18:1CoA) -> Acetyl-CoA + FADH2 + H+ + Hexadecenoyl-CoA (n-C16:1CoA) + NADH | cytosol | - | echA11 [Rv1141c] | -
FAD_14_EXP_44 | CoA + FAD + H2O + NAD+ + Octadecenoyl-CoA (n-C18:1CoA) -> Acetyl-CoA + FADH2 + H+ + Hexadecenoyl-CoA (n-C16:1CoA) + NADH | cytosol | - | echA10 [Rv1142c] | -
FAD_14_EXP_45 | CoA + FAD + H2O + NAD+ + Octadecenoyl-CoA (n-C18:1CoA) -> Acetyl-CoA + FADH2 + H+ + Hexadecenoyl-CoA (n-C16:1CoA) + NADH | cytosol | - | echA12 [Rv1472] | -
FAD_14_EXP_46 | CoA + FAD + H2O + NAD+ + Octadecenoyl-CoA (n-C18:1CoA) -> Acetyl-CoA + FADH2 + H+ + Hexadecenoyl-CoA (n-C16:1CoA) + NADH | cytosol | - | echA13 [Rv1935c] | -
FAD_14_EXP_47 | CoA + FAD + H2O + NAD+ + Octadecenoyl-CoA (n-C18:1CoA) -> Acetyl-CoA + FADH2 + H+ + Hexadecenoyl-CoA (n-C16:1CoA) + NADH | cytosol | - | echA14 [Rv2486] | -
FAD_14_EXP_48 | CoA + FAD + H2O + NAD+ + Octadecenoyl-CoA (n-C18:1CoA) -> Acetyl-CoA + FADH2 + H+ + Hexadecenoyl-CoA (n-C16:1CoA) + NADH | cytosol | - | echA15 [Rv2679] | -
FAD_14_EXP_49 | CoA + FAD + H2O + NAD+ + Octadecenoyl-CoA (n-C18:1CoA) -> Acetyl-CoA + FADH2 + H+ + Hexadecenoyl-CoA (n-C16:1CoA) + NADH | cytosol | - | echA16 [Rv2831] | -
FAD_14_EXP_5 | CoA + FAD + H2O + NAD+ + Octadecenoyl-CoA (n-C18:1CoA) -> Acetyl-CoA + FADH2 + H+ + Hexadecenoyl-CoA (n-C16:1CoA) + NADH | cytosol | - | fadE5 [Rv0244c] | -
FAD_14_EXP_50 | CoA + FAD + H2O + NAD+ + Octadecenoyl-CoA (n-C18:1CoA) -> Acetyl-CoA + FADH2 + H+ + Hexadecenoyl-CoA (n-C16:1CoA) + NADH | cytosol | - | echA17 [Rv3039c] | -
FAD_14_EXP_51 | CoA + FAD + H2O + NAD+ + Octadecenoyl-CoA (n-C18:1CoA) -> Acetyl-CoA + FADH2 + H+ + Hexadecenoyl-CoA (n-C16:1CoA) + NADH | cytosol | - | echA19 [Rv3516] | -
FAD_14_EXP_52 | CoA + FAD + H2O + NAD+ + Octadecenoyl-CoA (n-C18:1CoA) -> Acetyl-CoA + FADH2 + H+ + Hexadecenoyl-CoA (n-C16:1CoA) + NADH | cytosol | - | echA20 [Rv3550] | -
FAD_14_EXP_53 | CoA + FAD + H2O + NAD+ + Octadecenoyl-CoA (n-C18:1CoA) -> Acetyl-CoA + FADH2 + H+ + Hexadecenoyl-CoA (n-C16:1CoA) + NADH | cytosol | - | echA21 [Rv3774] | -
FAD_14_EXP_54 | CoA + FAD + H2O + NAD+ + Octadecenoyl-CoA (n-C18:1CoA) -> Acetyl-CoA + FADH2 + H+ + Hexadecenoyl-CoA (n-C16:1CoA) + NADH | cytosol | - | echA6 [Rv0905] | -
FAD_14_EXP_55 | CoA + FAD + H2O + NAD+ + Octadecenoyl-CoA (n-C18:1CoA) -> Acetyl-CoA + FADH2 + H+ + Hexadecenoyl-CoA (n-C16:1CoA) + NADH | cytosol | - | Rv3374 | -
FAD_14_EXP_56 | CoA + FAD + H2O + NAD+ + Octadecenoyl-CoA (n-C18:1CoA) -> Acetyl-CoA + FADH2 + H+ + Hexadecenoyl-CoA (n-C16:1CoA) + NADH | cytosol | - | echA18 [Rv3373] and fadB2 [Rv0468] | -
FAD_14_EXP_57 | CoA + FAD + H2O + NAD+ + Octadecenoyl-CoA (n-C18:1CoA) -> Acetyl-CoA + FADH2 + H+ + Hexadecenoyl-CoA (n-C16:1CoA) + NADH | cytosol | - | fadB3 [Rv1715] | -
FAD_14_EXP_58 | CoA + FAD + H2O + NAD+ + Octadecenoyl-CoA (n-C18:1CoA) -> Acetyl-CoA + FADH2 + H+ + Hexadecenoyl-CoA (n-C16:1CoA) + NADH | cytosol | - | fadB5 [Rv1912c] | -
FAD_14_EXP_59 | CoA + FAD + H2O + NAD+ + Octadecenoyl-CoA (n-C18:1CoA) -> Acetyl-CoA + FADH2 + H+ + Hexadecenoyl-CoA (n-C16:1CoA) + NADH | cytosol | - | fadB4 [Rv3141] and fadA2 [Rv0243] | -
FAD_14_EXP_6 | CoA + FAD + H2O + NAD+ + Octadecenoyl-CoA (n-C18:1CoA) -> Acetyl-CoA + FADH2 + H+ + Hexadecenoyl-CoA (n-C16:1CoA) + NADH | cytosol | - | fadE6 [Rv0271c] | -
FAD_14_EXP_60 | CoA + FAD + H2O + NAD+ + Octadecenoyl-CoA (n-C18:1CoA) -> Acetyl-CoA + FADH2 + H+ + Hexadecenoyl-CoA (n-C16:1CoA) + NADH | cytosol | - | fadA3 [Rv1074c] | -
FAD_14_EXP_61 | CoA + FAD + H2O + NAD+ + Octadecenoyl-CoA (n-C18:1CoA) -> Acetyl-CoA + FADH2 + H+ + Hexadecenoyl-CoA (n-C16:1CoA) + NADH | cytosol | - | fadA5 [Rv3546] | -
FAD_14_EXP_62 | CoA + FAD + H2O + NAD+ + Octadecenoyl-CoA (n-C18:1CoA) -> Acetyl-CoA + FADH2 + H+ + Hexadecenoyl-CoA (n-C16:1CoA) + NADH | cytosol | - | fadA6 [Rv3556c] | -
FAD_14_EXP_63 | CoA + FAD + H2O + NAD+ + Octadecenoyl-CoA (n-C18:1CoA) -> Acetyl-CoA + FADH2 + H+ + Hexadecenoyl-CoA (n-C16:1CoA) + NADH | cytosol | - | fadA4 [Rv1323] | -
FAD_14_EXP_64 | CoA + FAD + H2O + NAD+ + Octadecenoyl-CoA (n-C18:1CoA) -> Acetyl-CoA + FADH2 + H+ + Hexadecenoyl-CoA (n-C16:1CoA) + NADH | cytosol | - | Rv0859 | -
FAD_14_EXP_7 | CoA + FAD + H2O + NAD+ + Octadecenoyl-CoA (n-C18:1CoA) -> Acetyl-CoA + FADH2 + H+ + Hexadecenoyl-CoA (n-C16:1CoA) + NADH | cytosol | - | fadE7 [Rv0400c] | -
FAD_14_EXP_8 | CoA + FAD + H2O + NAD+ + Octadecenoyl-CoA (n-C18:1CoA) -> Acetyl-CoA + FADH2 + H+ + Hexadecenoyl-CoA (n-C16:1CoA) + NADH | cytosol | - | fadE9 [Rv0752c] | -
FAD_14_EXP_9 | CoA + FAD + H2O + NAD+ + Octadecenoyl-CoA (n-C18:1CoA) -> Acetyl-CoA + FADH2 + H+ + Hexadecenoyl-CoA (n-C16:1CoA) + NADH | cytosol | - | fadE10 [Rv0873] | -